E3M09 (sirno/niche_expansion_data): Histidine metabolism
Organism: an organism or community that the file does not name
15 reactions and 15 genes.
The model file names no subsystems; reactions are grouped by the subsystem or pathway that their identifiers have in BiGG, VMH, KEGG or MetaCyc, so a group may be only a fragment of its pathway.

reaction | equation | compartment | EC | gene rule | PMID
Allantoate amidinohydrolase  reversible | Allantoate + H2O <-> (-)-Ureidoglycolate + Urea | cytosol | 3.5.3.4 | - | -
Phosphoribosylpyrophosphate synthetase | ATP + Alpha-D-Ribose 5-phosphate <-> AMP + H+ + 5-Phospho-alpha-D-ribose 1-diphosphate | cytosol | 2.7.6.1 | SEED_fig_6666666_304732_peg_3183 | -
ATP phosphoribosyltransferase | ATP + 5-Phospho-alpha-D-ribose 1-diphosphate -> Diphosphate + 1-(5-Phosphoribosyl)-ATP | cytosol | 2.4.2.17 | SEED_fig_6666666_304732_peg_2054 | -
Phosphoribosyl-ATP pyrophosphatase | H2O + 1-(5-Phosphoribosyl)-ATP -> H+ + Diphosphate + 1-(5-Phosphoribosyl)-AMP | cytosol | 3.6.1.31 | SEED_fig_6666666_304732_peg_300 or SEED_fig_6666666_304732_peg_3385 | -
Phosphoribosyl-AMP cyclohydrolase | H2O + 1-(5-Phosphoribosyl)-AMP -> 1-(5-Phosphoribosyl)-5-[(5-phosphoribosylamino)methylideneamino]imidazole-4-carboxamide | cytosol | 3.5.4.19 | SEED_fig_6666666_304732_peg_300 or SEED_fig_6666666_304732_peg_3384 | -
1-(5-phosphoribosyl)-5-[(5-phosphoribosylamino)methylideneamino)imidazole-4-carboxamide isomerase | 1-(5-Phosphoribosyl)-5-[(5-phosphoribosylamino)methylideneamino]imidazole-4-carboxamide <-> 5-[(5-phospho-1-deoxyribulos-1-ylamino)methylideneamino]-1-(5-phosphoribosyl)imidazole-4-carboxamide | cytosol | 5.3.1.16 | SEED_fig_6666666_304732_peg_3163 | -
Imidazole-glycerol-3-phosphate synthase | L-Glutamine + 5-[(5-phospho-1-deoxyribulos-1-ylamino)methylideneamino]-1-(5-phosphoribosyl)imidazole-4-carboxamide -> 5-Amino-1-(5-Phospho-D-ribosyl)imidazole-4-carboxamide + D-erythro-1-(Imidazol-4-yl)glycerol 3-phosphate + L-Glutamate + H+ | cytosol | 4.1.3.- | SEED_fig_6666666_304732_peg_3162 and SEED_fig_6666666_304732_peg_3164 | -
Imidazoleglycerol-phosphate dehydratase | D-erythro-1-(Imidazol-4-yl)glycerol 3-phosphate -> H2O + 3-(Imidazol-4-yl)-2-oxopropyl phosphate | cytosol | 4.2.1.19 | SEED_fig_6666666_304732_peg_3161 | -
Histidinol-phosphate transaminase | L-Glutamate + 3-(Imidazol-4-yl)-2-oxopropyl phosphate -> 2-Oxoglutarate + L-Histidinol phosphate | cytosol | 2.6.1.9 | SEED_fig_6666666_304732_peg_3843 | -
Histidinol-phosphatase | H2O + L-Histidinol phosphate -> L-Histidinol + Phosphate | cytosol | 3.1.3.15 | SEED_fig_6666666_304732_peg_3449 | -
Histidinol dehydrogenase | H2O + L-Histidinol + 2 NAD+ -> 3 H+ + L-Histidine + 2 NADH | cytosol | 1.1.1.23 | SEED_fig_6666666_304732_peg_2055 | -
Histidase r | L-Histidine -> Ammonium + Urocanate | cytosol | 4.3.1.3 | SEED_fig_6666666_304732_peg_533 or SEED_fig_6666666_304732_peg_76 | -
Urocanase | H2O + Urocanate -> 4-Imidazolone-5-propanoate | cytosol | 4.2.1.49 | - | -
Imidazolonepropionase | H2O + 4-Imidazolone-5-propanoate -> H+ + N-Formimidoyl-L-glutamate | cytosol | 3.5.2.7 | - | -
Formimidoylglutamase | H+ + H2O + N-Formimidoyl-L-glutamate -> L-Glutamate + Formamide | cytosol | 3.5.3.8 | SEED_fig_6666666_304732_peg_2161 | -

Genes: SEED_fig_6666666_304732_peg_2054, SEED_fig_6666666_304732_peg_2161, SEED_fig_6666666_304732_peg_533, SEED_fig_6666666_304732_peg_76, SEED_fig_6666666_304732_peg_2055, SEED_fig_6666666_304732_peg_3449, SEED_fig_6666666_304732_peg_3843, SEED_fig_6666666_304732_peg_3162, SEED_fig_6666666_304732_peg_3164, SEED_fig_6666666_304732_peg_3161, SEED_fig_6666666_304732_peg_300, SEED_fig_6666666_304732_peg_3384, SEED_fig_6666666_304732_peg_3385, SEED_fig_6666666_304732_peg_3163, SEED_fig_6666666_304732_peg_3183